One subsystem of model (SysBioChalmers/EnzymeConstrained_humanModels), a genome-scale metabolic model of Homo sapiens: 107 reactions and 130 genes.

- O2 + phenylalanine + tetrahydrobiopterin → dihydrobiopterin + H2O + tyrosine in the cytosol. HMR_3940 (EC 1.14.16.1), encoded by PAH. PMID 3298976, 4074362.
- O2 + tetrahydrobiopterin + tyrosine → dihydrobiopterin + H2O + L-dopa in the cytosol. L-Tyrosine, Tetrahydrobiopterin:Oxygen Oxidoreductase (3-Hydroxylating) (EC 1.14.16.2), encoded by TH.
- L-dopa + SAM → 3-O-methyldopa + H+ + SAH in the cytosol. HMR_6730 (EC 2.1.1.6), encoded by COMT or LRRC51. PMID 12075857.
- H+ + L-dopa → CO2 + dopamine in the cytosol. HMR_6731 (EC 4.1.1.28), encoded by DDC.
- H2O + salsolinol ⇌ acetaldehyde + dopamine in the cytosol. HMR_6734, no gene assigned. PMID 8891913, 10556560.
- H2O + salsolinol-1-carboxylate ⇌ dopamine + pyruvate in the cytosol. HMR_6738, no gene assigned. PMID 10556560, 8891914.
- ascorbate + dopamine + H+ + O2 → dehydroascorbic acid + H2O + noradrenaline in the cytosol. HMR_6741 (EC 1.14.17.1), encoded by DBH.
- noradrenaline + SAM → adrenaline + H+ + SAH in the cytosol. HMR_6743 (EC 2.1.1.28), encoded by PNMT.
- adrenaline + H2O + O2 → 3,4-dihydroxymandelaldehyde + H2O2 + methylamine in the cytosol. HMR_6745 (EC 1.4.3.4), encoded by MAOB or MAOA.
- 3,4-dihydroxymandelaldehyde + H2O + NAD+ → 3,4-dihydroxymandelate + 2 H+ + NADH in the cytosol. HMR_6753 (EC 1.2.1.5), encoded by ALDH3B1 or ALDH3A1 or ALDH3B2 or ALDH1A3. PMID 10424772, 11958479, 3466164.
- 3,4-dihydroxymandelate + SAM ⇌ H+ + SAH + vanillylmandelate in the cytosol. Catechol O-Methyltransferase (EC 2.1.1.6), encoded by COMT or LRRC51.
- 3,4-dihydroxymandelaldehyde + H2O + NADP+ → 3,4-dihydroxymandelate + 2 H+ + NADPH in the cytosol. HMR_6754 (EC 1.2.1.5), encoded by ALDH3B1 or ALDH3A1 or ALDH3B2 or ALDH1A3. PMID 11790142, 12604221.
- 3,4-dihydroxymandelaldehyde + H+ + NADH ⇌ 3,4-dihydroxyphenylethyleneglycol + NAD+ in the cytosol. HMR_6756 (EC 1.1.1.1), encoded by ADHFE1 or ADH6 or ADH1A or ADH7 or ADH1B or ADH5 or ADH4 or ADH1C.
- adrenaline + SAM → H+ + L-metanephrine + SAH in the cytosol. HMR_6746 (EC 2.1.1.6), encoded by COMT or LRRC51.
- H2O + L-metanephrine + O2 → 3-methoxy-4-hydroxyphenylglycolaldehyde + H2O2 + methylamine in the cytosol. L-Metanephrine:Oxygen Oxidoreductase (Deaminating) (Flavin-Containing) (EC 1.4.3.4), encoded by MAOB or MAOA.
- 3-methoxy-4-hydroxyphenylglycolaldehyde + H2O + NAD+ → 2 H+ + NADH + vanillylmandelate in the cytosol. HMR_6748 (EC 1.2.1.5), encoded by ALDH3B1 or ALDH3A1 or ALDH3B2 or ALDH1A3. PMID 17379813, 18621017.
- 3-methoxy-4-hydroxyphenylglycolaldehyde + H2O + NADP+ → 2 H+ + NADPH + vanillylmandelate in the cytosol. HMR_6749 (EC 1.2.1.5), encoded by ALDH3B1 or ALDH3A1 or ALDH3B2 or ALDH1A3. PMID 17379813, 18621017.
- noradrenaline + SAM → H+ + normetanephrine + SAH in the cytosol. HMR_6750 (EC 2.1.1.6), encoded by COMT or LRRC51.
- H2O + normetanephrine + O2 → 3-methoxy-4-hydroxyphenylglycolaldehyde + H+ + H2O2 + NH3 in the cytosol. HMR_6751 (EC 1.4.3.4), encoded by MAOB or MAOA.
- H2O + noradrenaline + O2 → 3,4-dihydroxymandelaldehyde + H+ + H2O2 + NH3 in the cytosol. HMR_6752 (EC 1.4.3.4), encoded by MAOB or MAOA.
- dopamine + H2O + O2 → 3,4-dihydroxyphenylacetaldehyde + H+ + H2O2 + NH3 in the cytosol. HMR_6758 (EC 1.4.3.4, 1.4.3.6, 1.4.3.21, 1.4.3.22), encoded by AOC1 or MAOB or AOC3 or AOC2 or MAOA.
- 3,4-dihydroxyphenylacetaldehyde + H2O + NAD+ → 3,4-dihydroxyphenylacetate + 2 H+ + NADH in the cytosol. HMR_6760 (EC 1.2.1.5), encoded by ALDH3B1 or ALDH3A1 or ALDH3B2 or ALDH1A3.
- 3,4-dihydroxyphenylacetate + SAM → H+ + homovanillate + SAH in the cytosol. HMR_6762 (EC 2.1.1.6), encoded by COMT or LRRC51.
- 3,4-dihydroxyphenylacetaldehyde + H2O + NADP+ → 3,4-dihydroxyphenylacetate + 2 H+ + NADPH in the cytosol. HMR_6761 (EC 1.2.1.5), encoded by ALDH3B1 or ALDH3A1 or ALDH3B2 or ALDH1A3.
- dopamine + SAM → 3-methoxytyramine + H+ + SAH in the cytosol. HMR_6763 (EC 2.1.1.6), encoded by COMT or LRRC51.
- 3-methoxytyramine + H2O + O2 → 3-methoxy-4-hydroxyphenylacetaldehyde + H+ + H2O2 + NH3 in the cytosol. HMR_6764 (EC 1.4.3.4), encoded by MAOB or MAOA.
- 3-methoxy-4-hydroxyphenylacetaldehyde + H2O + NAD+ → 2 H+ + homovanillate + NADH in the cytosol. HMR_6766 (EC 1.2.1.5), encoded by ALDH3B1 or ALDH3A1 or ALDH3B2 or ALDH1A3. PMID 17379813, 18621017.
- 3-methoxy-4-hydroxyphenylacetaldehyde + H2O + NADP+ → 2 H+ + homovanillate + NADPH in the cytosol. HMR_6767 (EC 1.2.1.5), encoded by ALDH3B1 or ALDH3A1 or ALDH3B2 or ALDH1A3. PMID 1898068.
- dopamine + H2O2 ⇌ dopamine-O-quinone + 2 H2O in the cytosol. HMR_6808 (EC 1.11.1.7), encoded by PRDX6 or EPX or PXDN or PXDNL or LPO. PMID 9164836.
- 5-S-glutathionyl-dopamine ⇌ dopamine-O-quinone + GSH in the cytosol. HMR_6811 (EC 2.5.1.18), encoded by MGST1 or GSTO2 or GSTP1 or MGST2 or GSTT2 or GSTZ1 or GSTT2B or GSTM1 or GSTM5 or GSTM3 or MGST3 or GSTO1 or HPGDS or GSTM4 or GSTA4 or GSTA3 or GSTA5 or GSTK1 or GSTM2 or GSTA1 or GSTA2. PMID 9164836, 10903891.
- dopaminochrome + 2 H+ + H2O ⇌ dopamine-O-quinone + H2O2 in the cytosol. HMR_6813 (EC 1.11.1.7, 1.11.1.8, 1.11.2.2), encoded by MPO or TPO or PRDX6 or EPX or LPO.
- 5-S-glutathionyl-aminochrome reduced ⇌ dopaminochrome + GSH in the cytosol. HMR_6815 (EC 2.5.1.18), encoded by MGST1 or GSTO2 or GSTP1 or MGST2 or GSTT2 or GSTZ1 or GSTT2B or GSTM1 or GSTM5 or GSTM3 or MGST3 or GSTO1 or HPGDS or GSTM4 or GSTA4 or GSTA3 or GSTA5 or GSTK1 or GSTM2 or GSTA1 or GSTA2. PMID 9503014, 8307579, 9480897, 2034681, 2345169, 8276420, 8473333, 1885604, 7587384, 8617495, 7789971, 9396740, 9417084, 8703034, 9278457, 10783391, 12618591, 12042665, 12720545, 14742434.
- dopaminochrome + H+ + NADPH ⇌ leukoaminochrome + NADP+ in the cytosol. HMR_6817 (EC 1.6.5.5), encoded by CRYZ. PMID 9164836.
- 5-S-glutathionyl-L-dopa ⇌ GSH + L-dopaquinone in the cytosol. HMR_6883 (EC 2.5.1.18), encoded by MGST1 or GSTO2 or GSTP1 or MGST2 or GSTT2 or GSTZ1 or GSTT2B or GSTM1 or GSTM5 or GSTM3 or MGST3 or GSTO1 or HPGDS or GSTM4 or GSTA4 or GSTA3 or GSTA5 or GSTK1 or GSTM2 or GSTA1 or GSTA2. PMID 10903891.
- 2-carboxy-2,3-dihydro-5,6-dihydroxyindole + H+ ⇌ L-dopaquinone in the cytosol. HMR_6875, no gene assigned. PMID 11744399.
- 2 H+ + O2 + tyrosine → H2O + L-dopa in the cytosol. L-Tyrosine:Oxygen Oxidoreductase (EC 1.14.18.1), encoded by TYR.
- AKG + tyrosine → 4-hydroxyphenylpyruvate + glutamate in the cytosol. HMR_6768 (EC 2.6.1.1, 2.6.1.5, 2.6.1.57), encoded by GOT1 or GOT2 or TAT. PMID 15865, 3207426, 4396841, 7719646, 7999802.
- 4-hydroxyphenylpyruvate + O2 → CO2 + homogentisate in the cytosol. HMR_6772 (EC 1.13.11.27), encoded by HPD. PMID 2014797, 3037254, 4627454.
- homogentisate + O2 → 4-maleylacetoacetate + H+ in the cytosol. HMR_6774 (EC 1.13.11.5), encoded by HGD. PMID 7705358, 9244427.
- 4-maleylacetoacetate → fumarylacetoacetate in the cytosol. HMR_6776 (EC 5.2.1.2), encoded by GSTZ1.
- fumarylacetoacetate + H2O → acetoacetate + fumarate + H+ in the cytosol. HMR_6778 (EC 3.7.1.2), encoded by FAH. PMID 8364576.
- 4-hydroxyphenylpyruvate + H+ + NADH → NAD+ + 4-hydroxyphenyllactate in the cytosol. (R)-4-Hydroxyphenyllactate Dehydrogenase (EC 1.1.1.222, 1.1.1.237), no gene assigned.
- H2O + 4-hydroxyphenyllactate → 4-coumarate + 4 H+ in the cytosol. HMR_6783, no gene assigned.
- 4-coumarate + ATP + CoA → 4-coumaroyl-CoA + AMP + PPi in the cytosol. HMR_6784 (EC 6.2.1.12), no gene assigned.
- 4-coumaroyl-CoA + CoA + H2O + NAD+ → 4-hydroxybenzoyl-CoA + acetyl-CoA + H+ + NADH in the cytosol. HMR 6785, no gene assigned.
- 4-hydroxybenzoyl-CoA + H2O → 4-hydroxybenzoate + CoA + H+ in the cytosol. 4-Hydroxybenzoyl Coenzyme A Hydrolase (EC 3.1.2.23), no gene assigned.
- 4-hydroxy-2-quinolinecarboxylic acid + glutamate + H2O ⇌ AKG + kynurenine in the cytosol. HMR_4222 (EC 2.6.1.7), encoded by AADAT or KYAT3 or KYAT1. PMID 10756023.
- 3-hydroxy-L-kynurenine + AKG → 4-(2-amino-3-hydroxyphenyl)-2,4-dioxobutanoate + glutamate in the cytosol. HMR_4244 (EC 2.6.1.7), encoded by AADAT or KYAT3 or KYAT1. PMID 1017797.
- 3-hydroxy-L-kynurenine + AKG ⇌ glutamate + H2O + xanthurenate in the cytosol. HMR_4246 (EC 2.6.1.7), encoded by AADAT or KYAT3 or KYAT1. PMID 10559215, 8908429.
- AKG + phenylalanine ⇌ glutamate + phenylpyruvate in the cytosol. HMR_6725 (EC 2.6.1.1, 2.6.1.5, 2.6.1.57), encoded by GOT1 or GOT2 or TAT.
- O2 + phenylpyruvate → 2-hydroxyphenylacetate + CO2 in the cytosol. HMR_6726 (EC 1.13.11.27), encoded by HPD.
- 3-hydroxy-L-kynurenine + H2O + NADP+ ⇌ H+ + kynurenine + NADPH + O2 in the cytosol. HMR_4220 (EC 1.14.13.9), encoded by KMO.
- H2O + kynurenine → alanine + anthranilate + H+ in the cytosol. HMR_4224 (EC 3.7.1.3), encoded by KYNU. PMID 12850267, 2243296, 2732805, 377059, 501446, 6027578, 6466295.
- H2O + O2 + tyrosine → 4-hydroxyphenylpyruvate + H+ + H2O2 + NH3 in the cytosol. HMR_6770 (EC 1.4.3.2), encoded by IL4I1. PMID 15865, 3207426, 4396841, 7719646, 7999802.
- H+ + tyrosine → CO2 + tyramine in the cytosol. HMR_6787 (EC 4.1.1.28), encoded by DDC.
- SAM + tyramine → H+ + N-methyltyramine + SAH in the cytosol. HMR_6788 (EC 2.1.1.49, 2.1.1.6), encoded by COMT or LRRC51 or INMT. PMID 9813302, 10552930.
- N-methyltyramine + SAM → H+ + hordenine + SAH in the cytosol. HMR_6802 (EC 2.1.1.-), no gene assigned.
- hordenine + O2 → H2O + N,N-dimethyldopaminequinone in the cytosol. HMR_6803 (EC 1.14.18.1), encoded by TYR. PMID 10620346.
- H2O + O2 + tyramine → 4-hydroxyphenylacetaldehyde + H+ + H2O2 + NH3 in the cytosol. HMR_6789 (EC 1.4.3.4, 1.4.3.21), encoded by AOC1 or MAOB or AOC3 or AOC2 or MAOA.
- 4-hydroxyphenylacetaldehyde + H2O + NAD+ → 4-hydroxyphenylacetate + 2 H+ + NADH in the cytosol. HMR_6790 (EC 1.2.1.5), encoded by ALDH3B1 or ALDH3A1 or ALDH3B2 or ALDH1A3.
- 4-hydroxyphenylacetaldehyde + H2O + NADP+ → 4-hydroxyphenylacetate + 2 H+ + NADPH in the cytosol. HMR_6791 (EC 1.2.1.5), encoded by ALDH3B1 or ALDH3A1 or ALDH3B2 or ALDH1A3.
- O2 + tyrosine → H2O + L-dopaquinone in the cytosol. L-Tyrosine, L-Dopa:Oxygen Oxidoreductase (EC 1.14.18.1), encoded by TYR.
- O2 + tryptophan → L-formylkynurenine in the cytosol. HMR_4214 (EC 1.13.11.11, 1.13.11.52), encoded by IDO1 or TDO2 or IDO2. PMID 10564724, 446865, 7514170.
- H2O + L-formylkynurenine → formate + H+ + kynurenine in the cytosol. HMR_4216 (EC 3.5.1.49, 3.5.1.9), encoded by AFMID.
- H2O + L-formylkynurenine → alanine + formylanthranilate + H+ in the cytosol. HMR_4218 (EC 3.7.1.3), encoded by KYNU. PMID 11354681, 162555, 17334708, 1772066.
- formylanthranilate + H2O → anthranilate + formate + H+ in the cytosol. HMR_4219 (EC 3.5.1.9), encoded by AFMID. PMID 4140137, 4190298.
- 3-hydroxy-L-kynurenine + H2O → 3-hydroxyanthranilate + alanine in the cytosol. HMR_4225 (EC 3.7.1.3), encoded by KYNU.
- 2-amino-3-carboxymuconate semialdehyde + H+ → 2-aminomuconate semialdehyde + CO2 in the cytosol. HMR_4231 (EC 4.1.1.45), encoded by ACMSD. PMID 12140278.
- glutaryl-CoA + H+ + ubiquinone → CO2 + crotonyl-CoA + ubiquinol in the mitochondria. HMR_4242 (EC 1.3.8.6), encoded by GCDH. PMID 3081514.
- FAD + glutaryl-CoA + H+ → CO2 + crotonyl-CoA + FADH2 in the mitochondria. HMR_4243 (EC 1.3.8.6), encoded by GCDH.
- H+ + tryptophan → CO2 + tryptamine in the cytosol. HMR_6707 (EC 4.1.1.28), encoded by DDC.
- H2O + O2 + tryptamine → H+ + H2O2 + indole-3-acetaldehyde + NH3 in the cytosol. HMR_6713 (EC 1.4.3.4, 1.4.3.22), encoded by AOC1 or MAOB or MAOA.
- H2O + indole-3-acetaldehyde + NAD+ → 2 H+ + indoleacetate + NADH in the cytosol. HMR_6714 (EC 1.2.1.3), encoded by ALDH3A2 or ALDH2 or ALDH1B1 or ALDH9A1 or ALDH7A1.
- indoleacetate + SAM → methyl-indole-3-acetate + SAH in the cytosol. HMR_6715 (EC 2.1.1.6), encoded by COMT or LRRC51. PMID 8527006.
- 5-hydroxy-L-tryptophan + O2 → 5-hydroxy-N-formylkynurenine in the cytosol. HMR_6716 (EC 1.13.11.52), encoded by IDO1 or IDO2.
- 5-hydroxy-N-formylkynurenine + H2O → 5-hydroxykynurenine + formate + H+ in the cytosol. HMR_6717 (EC 3.5.1.9), encoded by AFMID.
- 5-hydroxykynurenine + H+ → 5-hydroxykynurenamine + CO2 in the cytosol. HMR_6718 (EC 4.1.1.28), encoded by DDC.
- 5-hydroxykynurenamine + O2 → 4,6-dihydroxyquinoline + H+ + H2O2 + NH3 in the cytosol. HMR_6719 (EC 1.4.3.4), encoded by MAOB or MAOA.
- salsolinol + SAM → H+ + N-methylsalsolinol + SAH in the cytosol. HMR_6736 (EC 2.1.1.6), encoded by COMT or LRRC51. PMID 10556560, 8891913.
- salsolinol-1-carboxylate → 1,2-dehydrosalsolinol + CO2 + 2 H+ in the cytosol. HMR_6740 (EC 4.1.1.28), encoded by DDC. PMID 10556560, 8891913.
- 3,5,3,5-tetraiodo-L-thyronine-beta-D-glucuronoside + H+ + UDP ⇌ thyroxine + UDP-glucuronate in the cytosol. HMR_6800 (EC 2.4.1.17), encoded by UGT2B10 or UGT2A3 or UGT2B28 or UGT3A1 or UGT2B4 or UGT1A6 or UGT3A2 or UGT2B7 or UGT2A1 or UGT2B15 or UGT2B17 or UGT2B11 or UGT1A5 or UGT1A9 or UGT1A1 or ENSG00000242366 or UGT1A10 or UGT1A3 or UGT1A7 or UGT1A4. PMID 7263841, 8405382.
- iodide + NADP+ + triiodothyronine ⇌ NADPH + thyroxine in the cytosol. L-Thyroxine Iodohydrolase (Reducing) (EC 1.97.1.10), encoded by DIO2 or DIO1.
- 3,3,5-triiodo-L-thyronine-beta-D-glucuronoside + H+ + UDP ⇌ reverse triiodthyronine + UDP-glucuronate in the cytosol. HMR_6836 (EC 2.4.1.17), encoded by UGT2B10 or UGT2A3 or UGT2B28 or UGT3A1 or UGT2B4 or UGT1A6 or UGT3A2 or UGT2B7 or UGT2A1 or UGT2B15 or UGT2B17 or UGT2B11 or UGT1A5 or UGT1A9 or UGT1A1 or ENSG00000242366 or UGT1A10 or UGT1A3 or UGT1A7 or UGT1A4. PMID 1339448, 7263841, 8405382.
- 3,3-diiodo-L-thyronine + iodide + NADP+ ⇌ NADPH + reverse triiodthyronine in the cytosol. Thyroxine 5'-Deiodinase (EC 1.97.1.10), encoded by DIO2 or DIO1.
- PAPS + reverse triiodthyronine → 3,5,3-triiodothyronine-4-sulfate + PAP in the cytosol. HMR 6838 (EC 2.8.2.-), encoded by SULT1B1 or SULT1C2. PMID 10199779, 9463486, 8767510, 11397879, 12039030.
- 3,5,3-triiodothyronine-4-sulfate + H2O → H+ + reverse triiodthyronine + sulfate in the cytosol. Steryl-Sulfatase (EC 3.1.6.2), encoded by STS. PMID 3988241, 8767510, 2765556, 7263841, 11861502.
- 3,5-diiodo-L-thyronine + NADPH ⇌ 3-monoiodo-L-thyronine + iodide + NADP+ in the endoplasmic reticulum. HMR_6849 (EC 1.97.1.10), encoded by DIO2 or DIO1.
- 3,3-diiodo-L-thyronine + iodide + NADP+ ⇌ NADPH + triiodothyronine in the endoplasmic reticulum. HMR_6827 (EC 1.97.1.10, 1.97.1.11), encoded by DIO3 or DIO2 or DIO1.
- 3,5-diiodo-L-thyronine + iodide + NADP+ ⇌ NADPH + triiodothyronine in the endoplasmic reticulum. HMR_6841 (EC 1.97.1.10), encoded by DIO2 or DIO1.
- iodide + NADP+ + triiodothyronine ⇌ NADPH + thyroxine in the endoplasmic reticulum. HMR_6855 (EC 1.97.1.10), encoded by DIO2 or DIO1.
- thyroxine + UDP-glucuronate → 3,5,3,5-tetraiodo-L-thyronine-beta-D-glucuronoside + H+ + UDP in the endoplasmic reticulum. HMR_6801 (EC 2.4.1.17), encoded by UGT2B10 or UGT2A3 or UGT2B28 or UGT3A1 or UGT2B4 or UGT1A6 or UGT3A2 or UGT2B7 or UGT2A1 or UGT2B15 or UGT2B17 or UGT2B11 or UGT1A5 or UGT1A9 or UGT1A1 or ENSG00000242366 or UGT1A10 or UGT1A3 or UGT1A7 or UGT1A4. PMID 7263841, 8405382.
- 3,3-diiodo-L-thyronine + iodide + NADP+ ⇌ NADPH + reverse triiodthyronine in the endoplasmic reticulum. HMR_6835 (EC 1.97.1.10), encoded by DIO2 or DIO1.
- reverse triiodthyronine + UDP-glucuronate → 3,3,5-triiodo-L-thyronine-beta-D-glucuronoside + H+ + UDP in the endoplasmic reticulum. HMR_6837 (EC 2.4.1.17), encoded by UGT2B10 or UGT2A3 or UGT2B28 or UGT3A1 or UGT2B4 or UGT1A6 or UGT3A2 or UGT2B7 or UGT2A1 or UGT2B15 or UGT2B17 or UGT2B11 or UGT1A5 or UGT1A9 or UGT1A1 or ENSG00000242366 or UGT1A10 or UGT1A3 or UGT1A7 or UGT1A4. PMID 1339448, 7263841, 8405382.
- L-dopachrome → 5,6-dihydroxyindole-2-carboxylate in the cytosol. HMR_6888 (EC 5.3.3.12), encoded by DCT.
- 5,6-dihydroxyindole-2-carboxylate + O2 → 5,6-indolequinone-2-carboxylate + H2O2 in the cytosol. HMR_6889 (EC 1.1.3.-, 1.14.18.1), encoded by TYR or TYRP1. PMID 11171088.
- O2 + phenylalanine → 2-phenylacetamide + CO2 + H2O in the cytosol. L-Phenylalanine:Oxygen Oxidoreductase (Decarboxylating) (EC 1.11.1.7), encoded by PRDX6 or EPX or PXDN or PXDNL or LPO.
- 2-phenylacetamide + H2O → H+ + NH3 + phenylacetate in the cytosol. 2-Phenylacetamide Amidohydrolase (EC 3.5.1.4), encoded by FAAH2.
- ATP + CoA + phenylacetate → AMP + phenylacetyl-CoA + PPi in the cytosol. HMR_8794, no gene assigned.
- glycine + phenylacetyl-CoA → CoA + phenylacetylglycine in the cytosol. HMR_8796 (EC 2.3.1.13), encoded by GLYAT.
- O2 + phenylalanine + tetrahydrobiopterin → 4alpha-hydroxytetrahydrobiopterin + tyrosine in the cytosol. HMR_8539 (EC 1.14.16.1), encoded by PAH.
- 3,3-diiodo-L-thyronine + iodide + NADP+ ⇌ NADPH + triiodothyronine in the cytosol. Thyroxine 5'-Deiodinase (EC 1.97.1.10, 1.97.1.11), encoded by DIO3 or DIO2 or DIO1.
- 3,3-diiodo-L-thyronine + PAPS → 3,3-diiodo-L-thyronine-4-O-sulfate + PAP in the cytosol. HMR_6829 (EC 2.8.2.-), encoded by NDST1 or UST or CHST10 or CHST8 or SULT4A1 or CHST5 or HS6ST1 or NDST4 or CHST4 or CHST7 or HS2ST1 or CHST9 or GAL3ST2 or NDST3 or NDST2 or HS6ST2 or SULT1B1 or CHST2 or GAL3ST3 or CHST6 or HS6ST3 or GAL3ST4 or SULT1C4 or SULT1C2. PMID 10199779, 9463486, 8767510, 11397879, 12039030.
- 3,3-diiodo-L-thyronine-4-O-sulfate + H2O → 3,3-diiodo-L-thyronine + H+ + sulfate in the cytosol. HMR_6831 (EC 3.1.6.2), encoded by STS. PMID 8767510, 2765556, 7263841, 11861502, 3988241.
- 3,5-diiodo-L-thyronine + PAPS → 3,5-diiodo-L-thyronine-4-O-sulfate + PAP in the cytosol. HMR 6844 (EC 2.8.2.-), encoded by SULT1B1 or SULT1C2. PMID 10199779, 9463486, 8767510, 11397879, 12039030.
- 3,5-diiodo-L-thyronine-4-O-sulfate + H2O → 3,5-diiodo-L-thyronine + H+ + sulfate in the cytosol. HMR_6845 (EC 3.1.6.2), encoded by STS. PMID 3988241, 8767510, 2765556, 7263841, 11861502.
- 3-monoiodo-L-thyronine + PAPS → 3-monoiodo-L-thyronine-4-O-sulfate + PAP in the cytosol. HMR 6850 (EC 2.8.2.-), encoded by SULT1B1 or SULT1C2. PMID 10199779, 9463486, 8767510, 11397879, 12039030.
- 3-monoiodo-L-thyronine-4-O-sulfate + H2O → 3-monoiodo-L-thyronine + H+ + sulfate in the cytosol. HMR_6851 (EC 3.1.6.2), encoded by STS. PMID 3988241, 8767510, 2765556, 7263841, 11861502.

Genes: PAH, IDO1, TDO2, IDO2, AFMID, KYNU, KMO, AADAT, KYAT3, KYAT1, ACMSD, GCDH, DDC, AOC1, MAOB, MAOA, ALDH3A2, ALDH2, ALDH1B1, ALDH9A1, ALDH7A1, COMT, LRRC51, GOT1, GOT2, TAT, HPD, TH, TYR, DBH, PNMT, ALDH3B1, ALDH3A1, ALDH3B2, ALDH1A3, ADHFE1, ADH6, ADH1A, ADH7, ADH1B, ADH5, ADH4, ADH1C, AOC3, AOC2, IL4I1, HGD, GSTZ1, FAH, INMT, UGT2B10, UGT2A3, UGT2B28, UGT3A1, UGT2B4, UGT1A6, UGT3A2, UGT2B7, UGT2A1, UGT2B15, UGT2B17, UGT2B11, UGT1A5, UGT1A9, UGT1A1, ENSG00000242366, UGT1A10, UGT1A3, UGT1A7, UGT1A4, PRDX6, EPX, PXDN, PXDNL, LPO, MGST1, GSTO2, GSTP1, MGST2, GSTT2, GSTT2B, GSTM1, GSTM5, GSTM3, MGST3, GSTO1, HPGDS, GSTM4, GSTA4, GSTA3, GSTA5, GSTK1, GSTM2, GSTA1, GSTA2, MPO, TPO, CRYZ, DIO3, DIO2, DIO1, NDST1, UST, CHST10, CHST8, SULT4A1, CHST5, HS6ST1, NDST4, CHST4, CHST7, HS2ST1, CHST9, GAL3ST2, NDST3, NDST2, HS6ST2, SULT1B1, CHST2, GAL3ST3, CHST6, HS6ST3, GAL3ST4, SULT1C4, SULT1C2, STS, DCT, TYRP1, FAAH2, GLYAT

Subsystem: Phenylalanine, tyrosine and tryptophan biosynthesis